One subsystem of filtered-Reactions.tbl (DriesClose/Validation-PaRMMoSaHN), a genome-scale metabolic model of an organism or community that the file does not name: 7 reactions and 3 genes.

- H2O + L-Cysteine -> H+ + Pyruvate + NH3 + H2S in the cytosol. L-Cysteine hydrogen-sulfide-lyase (deaminating; pyruvate-forming) (EC 4.4.1.1, 4.2.1.15), encoded by KDHFCO_00490 or KDHFCO_09215 or KDHFCO_11355.
- H2O + L-Cystine <-> Pyruvate + NH3 + Thiocysteine in the cytosol. L-Cystine L-Cysteine-lyase (deaminating) (EC 4.4.1.1, 4.2.1.15), encoded by KDHFCO_00490 or KDHFCO_09215 or KDHFCO_11355.
- H2O + Cystathionine -> Pyruvate + NH3 + Homocysteine in the cytosol. Cystathionine L-homocysteine-lyase (deaminating) (EC 4.4.1.13, 4.4.1.6, 4.4.1.8), encoded by KDHFCO_00490 or KDHFCO_09215.
- H2O + Selenocystathionine -> Pyruvate + NH3 + Selenohomocysteine in the cytosol. Selenocystathionine L-homocysteine-lyase (deaminating) (EC 4.4.1.13, 4.4.1.6, 4.4.1.8), encoded by KDHFCO_00490 or KDHFCO_09215.
- H2O + H+ + S-Alkyl-L-cysteine -> Pyruvate + NH3 + Alkyl thiol in the cytosol. S-Alkyl-L-cysteine alkylthiol-lyase (deaminating) (EC 4.4.1.13, 4.4.1.6, 4.4.1.8), encoded by KDHFCO_00490 or KDHFCO_09215.
- H2O + H+ + S-Aryl-L-cysteine -> Pyruvate + NH3 + RSH in the cytosol. RS-CH2-CH(NH3+)COO- thiol-lyase (deaminating) (EC 4.4.1.13, 4.4.1.6, 4.4.1.8), encoded by KDHFCO_00490 or KDHFCO_09215.
- H2O + (2R)-2-azaniumyl-4-{[(2R)-2-azaniumyl-2-carboxylatoethyl]sulfanyl}butanoate -> Pyruvate + NH3 + Homocysteine in the cytosol. L-cystathionine L-homocysteine-lyase (deaminating; pyruvate-forming) (EC 4.4.1.13, 4.4.1.6, 4.4.1.8), encoded by KDHFCO_00490 or KDHFCO_09215.

Genes: KDHFCO_00490, KDHFCO_09215, KDHFCO_11355

Subsystem: S-(6-hydroxy-4-methylhexan-4-yl)-L-cysteinylglycine degradation